# Biosynthesis of amino acids - Martelella lutilitoris
KEGG pathway mlut01230
Organism: Martelella lutilitoris (Prokaryotes > Bacteria > Alphaproteobacteria > Martelella)
Derived from the reference map by orthology, which does not show that the pathway is active here.
Class: Pathway map

[Valine/isoleucine biosynthesis, pyruvate => valine / 2-oxobutanoate => isoleucine (module M00019, complete in this genome)]
Step 1: Pyruvate => (S)-2-Acetolactate. (S)-2-Acetolactate + CO2 <=> 2 Pyruvate (R00226, EC 2.2.1.6). Catalysed by acetolactate synthase I/II/III large subunit: JET14_01515, JET14_02210, JET14_11165, JET14_17125; acetolactate synthase I/III small subunit: ilvN (JET14_11160).
Step 2: (S)-2-Acetolactate <=> 3-Hydroxy-3-methyl-2-oxobutanoic acid (R05071, EC 1.1.1.86). Catalysed by ketol-acid reductoisomerase: ilvC (JET14_08875).
Step 3: 3-Hydroxy-3-methyl-2-oxobutanoic acid => (R)-2,3-Dihydroxy-3-methylbutanoate. (R)-2,3-Dihydroxy-3-methylbutanoate + NADP+ <=> 3-Hydroxy-3-methyl-2-oxobutanoic acid + NADPH + H+ (R04440, EC 1.1.1.86). Catalysed by ketol-acid reductoisomerase: ilvC.
* Alternative to steps 2-3: (S)-2-Acetolactate => (R)-2,3-Dihydroxy-3-methylbutanoate. (R)-2,3-Dihydroxy-3-methylbutanoate + NADP+ <=> (S)-2-Acetolactate + NADPH + H+ (R04439, EC 1.1.1.86). Catalysed by ketol-acid reductoisomerase: ilvC.
Step 4: (R)-2,3-Dihydroxy-3-methylbutanoate => 3-Methyl-2-oxobutanoic acid. (R)-2,3-Dihydroxy-3-methylbutanoate <=> 3-Methyl-2-oxobutanoic acid + H2O (R04441, EC 4.2.1.9). Catalysed by dihydroxy-acid dehydratase: ilvD (JET14_14000).
Step 5: 3-Methyl-2-oxobutanoic acid <=> L-Valine. L-Valine + 2-Oxoglutarate <=> 3-Methyl-2-oxobutanoic acid + L-Glutamate (R01214, EC 2.6.1.42). Catalysed by branched-chain amino acid aminotransferase: JET14_14640, JET14_15415.
Step 6: New starting compound: 2-Oxobutanoate => (S)-2-Aceto-2-hydroxybutanoate. Pyruvate + 2-Oxobutanoate <=> (S)-2-Aceto-2-hydroxybutanoate + CO2 (R08648, EC 2.2.1.6). Catalysed by acetolactate synthase I/II/III large subunit: JET14_01515, JET14_02210, JET14_11165, JET14_17125; acetolactate synthase I/III small subunit: ilvN.
Step 7: (S)-2-Aceto-2-hydroxybutanoate <=> (R)-3-Hydroxy-3-methyl-2-oxopentanoate (R05069, EC 1.1.1.86). Catalysed by ketol-acid reductoisomerase: ilvC.
Step 8: (R)-3-Hydroxy-3-methyl-2-oxopentanoate => (R)-2,3-Dihydroxy-3-methylpentanoate. (R)-2,3-Dihydroxy-3-methylpentanoate + NADP+ <=> (R)-3-Hydroxy-3-methyl-2-oxopentanoate + NADPH + H+ (R05068, EC 1.1.1.86). Catalysed by ketol-acid reductoisomerase: ilvC.
Step 9: (R)-2,3-Dihydroxy-3-methylpentanoate => (S)-3-Methyl-2-oxopentanoic acid. (R)-2,3-Dihydroxy-3-methylpentanoate <=> (S)-3-Methyl-2-oxopentanoic acid + H2O (R05070, EC 4.2.1.9). Catalysed by dihydroxy-acid dehydratase: ilvD.
Step 10: (S)-3-Methyl-2-oxopentanoic acid <=> L-Isoleucine. L-Isoleucine + 2-Oxoglutarate <=> (S)-3-Methyl-2-oxopentanoic acid + L-Glutamate (R02199, EC 2.6.1.42). Catalysed by branched-chain amino acid aminotransferase: JET14_14640, JET14_15415.

[Lysine biosynthesis, succinyl-DAP pathway, aspartate => lysine (module M00016, complete in this genome)]
Step 1: L-Aspartate => 4-Phospho-L-aspartate. ATP + L-Aspartate <=> ADP + 4-Phospho-L-aspartate (R00480, EC 2.7.2.4). Catalysed by aspartate kinase: JET14_01340, JET14_19880.
Step 2: 4-Phospho-L-aspartate => L-Aspartate 4-semialdehyde. L-Aspartate 4-semialdehyde + Orthophosphate + NADP+ <=> 4-Phospho-L-aspartate + NADPH + H+ (R02291, EC 1.2.1.11). Catalysed by aspartate-semialdehyde dehydrogenase: JET14_01995.
Step 3: L-Aspartate 4-semialdehyde => (2S,4S)-4-Hydroxy-2,3,4,5-tetrahydrodipicolinate. L-Aspartate 4-semialdehyde + Pyruvate <=> (2S,4S)-4-Hydroxy-2,3,4,5-tetrahydrodipicolinate + H2O (R10147, EC 4.3.3.7). Catalysed by 4-hydroxy-tetrahydrodipicolinate synthase: JET14_10825, JET14_15975, JET14_16975, dapA (JET14_17005).
Step 4: (2S,4S)-4-Hydroxy-2,3,4,5-tetrahydrodipicolinate => 2,3,4,5-Tetrahydrodipicolinate. 2,3,4,5-Tetrahydrodipicolinate + NAD+ + H2O <=> (2S,4S)-4-Hydroxy-2,3,4,5-tetrahydrodipicolinate + NADH + H+ (R04198, EC 1.17.1.8). Catalysed by 4-hydroxy-tetrahydrodipicolinate reductase: JET14_01260. Alternatively: 2,3,4,5-Tetrahydrodipicolinate + NADP+ + H2O <=> (2S,4S)-4-Hydroxy-2,3,4,5-tetrahydrodipicolinate + NADPH + H+ (R04199, EC 1.17.1.8). Catalysed by 4-hydroxy-tetrahydrodipicolinate reductase: JET14_01260.
Step 5: 2,3,4,5-Tetrahydrodipicolinate => N-Succinyl-2-L-amino-6-oxoheptanedioate. Succinyl-CoA + 2,3,4,5-Tetrahydrodipicolinate + H2O <=> CoA + N-Succinyl-2-L-amino-6-oxoheptanedioate (R04365, EC 2.3.1.117). Catalysed by 2,3,4,5-tetrahydropyridine-2,6-dicarboxylate N-succinyltransferase: dapD (JET14_13685).
Step 6: N-Succinyl-2-L-amino-6-oxoheptanedioate => N-Succinyl-LL-2,6-diaminoheptanedioate. N-Succinyl-LL-2,6-diaminoheptanedioate + 2-Oxoglutarate <=> N-Succinyl-2-L-amino-6-oxoheptanedioate + L-Glutamate (R04475, EC 2.6.1.17). Catalysed by acetylornithine/N-succinyldiaminopimelate aminotransferase: JET14_16850.
Step 7: N-Succinyl-LL-2,6-diaminoheptanedioate => LL-2,6-Diaminoheptanedioate. N-Succinyl-LL-2,6-diaminoheptanedioate + H2O <=> Succinate + LL-2,6-Diaminoheptanedioate (R02734, EC 3.5.1.18). Catalysed by succinyl-diaminopimelate desuccinylase: dapE (JET14_13690).
Step 8: LL-2,6-Diaminoheptanedioate <=> meso-2,6-Diaminoheptanedioate (R02735, EC 5.1.1.7). Catalysed by diaminopimelate epimerase: JET14_01420.
Step 9: meso-2,6-Diaminoheptanedioate => L-Lysine. meso-2,6-Diaminoheptanedioate <=> L-Lysine + CO2 (R00451, EC 4.1.1.20). Catalysed by diaminopimelate decarboxylase: lysA (JET14_02445).

[Histidine biosynthesis, PRPP => histidine (module M00026, complete in this genome)]
Step 1: 5-Phospho-alpha-D-ribose 1-diphosphate => 1-(5-Phospho-D-ribosyl)-ATP. 1-(5-Phospho-D-ribosyl)-ATP + Diphosphate <=> ATP + 5-Phospho-alpha-D-ribose 1-diphosphate (R01071, EC 2.4.2.17). Catalysed by ATP phosphoribosyltransferase: JET14_14075; ATP phosphoribosyltransferase regulatory subunit: JET14_14080.
Step 2: 1-(5-Phospho-D-ribosyl)-ATP => Phosphoribosyl-AMP. 1-(5-Phospho-D-ribosyl)-ATP + H2O <=> Phosphoribosyl-AMP + Diphosphate (R04035, EC 3.6.1.31). Catalysed by phosphoribosyl-ATP pyrophosphohydrolase: JET14_20505.
Step 3: Phosphoribosyl-AMP => 5-(5-Phospho-D-ribosylaminoformimino)-1-(5-phosphoribosyl)-imidazole-4-carboxamide. Phosphoribosyl-AMP + H2O <=> 5-(5-Phospho-D-ribosylaminoformimino)-1-(5-phosphoribosyl)-imidazole-4-carboxamide (R04037, EC 3.5.4.19). Catalysed by phosphoribosyl-AMP cyclohydrolase: hisI (JET14_14835).
Step 4: 5-(5-Phospho-D-ribosylaminoformimino)-1-(5-phosphoribosyl)-imidazole-4-carboxamide <=> N-(5'-Phospho-D-1'-ribulosylformimino)-5-amino-1-(5''-phospho-D-ribosyl)-4-imidazolecarboxamide (R04640, EC 5.3.1.16). Catalysed by phosphoribosylformimino-5-aminoimidazole carboxamide ribotide isomerase: hisA (JET14_20515).
Step 5: N-(5'-Phospho-D-1'-ribulosylformimino)-5-amino-1-(5''-phospho-D-ribosyl)-4-imidazolecarboxamide => D-erythro-1-(Imidazol-4-yl)glycerol 3-phosphate. N-(5'-Phospho-D-1'-ribulosylformimino)-5-amino-1-(5''-phospho-D-ribosyl)-4-imidazolecarboxamide + L-Glutamine <=> D-erythro-1-(Imidazol-4-yl)glycerol 3-phosphate + 1-(5'-Phosphoribosyl)-5-amino-4-imidazolecarboxamide + L-Glutamate (R04558, EC 4.3.2.10). Catalysed by imidazole glycerol-phosphate synthase subunit HisF: hisF (JET14_20510); imidazole glycerol-phosphate synthase subunit HisH: hisH (JET14_20530).
Step 6: D-erythro-1-(Imidazol-4-yl)glycerol 3-phosphate => 3-(Imidazol-4-yl)-2-oxopropyl phosphate. D-erythro-1-(Imidazol-4-yl)glycerol 3-phosphate <=> 3-(Imidazol-4-yl)-2-oxopropyl phosphate + H2O (R03457, EC 4.2.1.19). Catalysed by imidazoleglycerol-phosphate dehydratase: hisB (JET14_20540).
Step 7: 3-(Imidazol-4-yl)-2-oxopropyl phosphate => L-Histidinol phosphate. L-Histidinol phosphate + 2-Oxoglutarate <=> 3-(Imidazol-4-yl)-2-oxopropyl phosphate + L-Glutamate (R03243, EC 2.6.1.9). Catalysed by histidinol-phosphate aminotransferase: JET14_02500, JET14_12705.
Step 8: L-Histidinol phosphate => L-Histidinol. L-Histidinol phosphate + H2O <=> L-Histidinol + Orthophosphate (R03013, EC 3.1.3.15). Catalysed by histidinol-phosphatase: hisN (JET14_03970).
Step 9: L-Histidinol => L-Histidinal. L-Histidinol + NAD+ <=> L-Histidinal + NADH + H+ (R03012, EC 1.1.1.23). Catalysed by histidinol dehydrogenase: hisD (JET14_02320).
Step 10: L-Histidinal => L-Histidine. L-Histidinal + H2O + NAD+ <=> L-Histidine + NADH + H+ (R01163, EC 1.1.1.23). Catalysed by histidinol dehydrogenase: hisD.

[Shikimate pathway, phosphoenolpyruvate + erythrose-4P => chorismate (module M00022, complete in this genome)]
Step 1: Phosphoenolpyruvate + D-Erythrose 4-phosphate => 2-Dehydro-3-deoxy-D-arabino-heptonate 7-phosphate. Phosphoenolpyruvate + D-Erythrose 4-phosphate + H2O <=> 2-Dehydro-3-deoxy-D-arabino-heptonate 7-phosphate + Orthophosphate (R01826, EC 2.5.1.54). Catalysed by 3-deoxy-7-phosphoheptulonate synthase: JET14_11705.
Step 2: 2-Dehydro-3-deoxy-D-arabino-heptonate 7-phosphate => 3-Dehydroquinate. 2-Dehydro-3-deoxy-D-arabino-heptonate 7-phosphate <=> 3-Dehydroquinate + Orthophosphate (R03083, EC 4.2.3.4). Catalysed by 3-dehydroquinate synthase: JET14_02590.
Step 3: 3-Dehydroquinate => 3-Dehydroshikimate. 3-Dehydroquinate <=> 3-Dehydroshikimate + H2O (R03084, EC 4.2.1.10). Catalysed by 3-dehydroquinate dehydratase II: aroQ (JET14_06615).
Step 4: 3-Dehydroshikimate => Shikimate. Shikimate + NADP+ <=> 3-Dehydroshikimate + NADPH + H+ (R02413, EC 1.1.1.25). Catalysed by shikimate dehydrogenase: JET14_00220.
Step 5: Shikimate => Shikimate 3-phosphate. ATP + Shikimate <=> ADP + Shikimate 3-phosphate (R02412, EC 2.7.1.71). Catalysed by shikimate kinase: JET14_02595.
Step 6: Shikimate 3-phosphate => 5-O-(1-Carboxyvinyl)-3-phosphoshikimate. Phosphoenolpyruvate + Shikimate 3-phosphate <=> Orthophosphate + 5-O-(1-Carboxyvinyl)-3-phosphoshikimate (R03460, EC 2.5.1.19). Catalysed by 3-phosphoshikimate 1-carboxyvinyltransferase: aroA (JET14_01840).
Step 7: 5-O-(1-Carboxyvinyl)-3-phosphoshikimate => Chorismate. 5-O-(1-Carboxyvinyl)-3-phosphoshikimate <=> Chorismate + Orthophosphate (R01714, EC 4.2.3.5). Catalysed by chorismate synthase: aroC (JET14_06310).

[Tryptophan biosynthesis, chorismate => tryptophan (module M00023, complete in this genome)]
Step 1: Chorismate => Anthranilate. Chorismate + Ammonia <=> Anthranilate + Pyruvate + H2O (R00985, EC 4.1.3.27). Catalysed by anthranilate synthase: JET14_03140. Alternatively: Chorismate + L-Glutamine <=> Anthranilate + Pyruvate + L-Glutamate (R00986, EC 4.1.3.27). Catalysed by anthranilate synthase: JET14_03140.
Step 2: Anthranilate => N-(5-Phospho-D-ribosyl)anthranilate. N-(5-Phospho-D-ribosyl)anthranilate + Diphosphate <=> Anthranilate + 5-Phospho-alpha-D-ribose 1-diphosphate (R01073, EC 2.4.2.18). Catalysed by anthranilate phosphoribosyltransferase: trpD (JET14_09880).
Step 3: N-(5-Phospho-D-ribosyl)anthranilate <=> 1-(2-Carboxyphenylamino)-1-deoxy-D-ribulose 5-phosphate (R03509, EC 5.3.1.24). Catalysed by phosphoribosylanthranilate isomerase: JET14_00135.
Step 4: 1-(2-Carboxyphenylamino)-1-deoxy-D-ribulose 5-phosphate => Indoleglycerol phosphate. 1-(2-Carboxyphenylamino)-1-deoxy-D-ribulose 5-phosphate <=> Indoleglycerol phosphate + CO2 + H2O (R03508, EC 4.1.1.48). Catalysed by indole-3-glycerol phosphate synthase: trpC (JET14_09885).
Step 5: Indoleglycerol phosphate => L-Tryptophan. L-Serine + Indoleglycerol phosphate <=> L-Tryptophan + D-Glyceraldehyde 3-phosphate + H2O (R02722, EC 4.2.1.20). Catalysed by tryptophan synthase alpha chain: JET14_00150; tryptophan synthase beta chain: trpB (JET14_00140).

[Ornithine biosynthesis, glutamate => ornithine (module M00028, complete in this genome)]
Step 1: L-Glutamate => N-Acetyl-L-glutamate. Acetyl-CoA + L-Glutamate <=> CoA + N-Acetyl-L-glutamate (R00259, EC 2.3.1.1). Catalysed by glutamate N-acetyltransferase / amino-acid N-acetyltransferase: argJ (JET14_19625).
Step 2: N-Acetyl-L-glutamate => N-Acetyl-L-glutamate 5-phosphate. ATP + N-Acetyl-L-glutamate <=> ADP + N-Acetyl-L-glutamate 5-phosphate (R02649, EC 2.7.2.8). Catalysed by acetylglutamate kinase: argB (JET14_13655).
Step 3: N-Acetyl-L-glutamate 5-phosphate => N-Acetyl-L-glutamate 5-semialdehyde. N-Acetyl-L-glutamate 5-semialdehyde + Orthophosphate + NADP+ <=> N-Acetyl-L-glutamate 5-phosphate + NADPH + H+ (R03443, EC 1.2.1.38). Catalysed by N-acetyl-gamma-glutamyl-phosphate reductase: argC (JET14_09180).
Step 4: N-Acetyl-L-glutamate 5-semialdehyde => N-Acetylornithine. N-Acetylornithine + 2-Oxoglutarate <=> N-Acetyl-L-glutamate 5-semialdehyde + L-Glutamate (R02283, EC 2.6.1.11). Catalysed by acetylornithine/N-succinyldiaminopimelate aminotransferase: JET14_16850.
Step 5: N-Acetylornithine => L-Ornithine. N-Acetylornithine + H2O <=> Acetate + L-Ornithine (R00669, EC 3.5.1.16). Catalysed by acetylornithine deacetylase: argE (JET14_01950). Alternatively: N-Acetylornithine + L-Glutamate <=> L-Ornithine + N-Acetyl-L-glutamate (R02282, EC 2.3.1.35). Catalysed by glutamate N-acetyltransferase / amino-acid N-acetyltransferase: argJ.

[Glycolysis, core module involving three-carbon compounds (module M00002, complete in this genome)]
Step 1: Glycerone phosphate <=> D-Glyceraldehyde 3-phosphate. D-Glyceraldehyde 3-phosphate <=> Glycerone phosphate (R01015, EC 5.3.1.1). Catalysed by triosephosphate isomerase (TIM): JET14_12470.
Step 2: D-Glyceraldehyde 3-phosphate <=> 3-Phospho-D-glyceroyl phosphate. D-Glyceraldehyde 3-phosphate + Orthophosphate + NAD+ <=> 3-Phospho-D-glyceroyl phosphate + NADH + H+ (R01061, EC 1.2.1.12). Catalysed by glyceraldehyde 3-phosphate dehydrogenase (phosphorylating): gap (JET14_16310).
Step 3: 3-Phospho-D-glyceroyl phosphate <=> 3-Phospho-D-glycerate. ATP + 3-Phospho-D-glycerate <=> ADP + 3-Phospho-D-glyceroyl phosphate (R01512, EC 2.7.2.3). Catalysed by phosphoglycerate kinase: JET14_14560.
Step 4: 3-Phospho-D-glycerate <=> 2-Phospho-D-glycerate. 2-Phospho-D-glycerate <=> 3-Phospho-D-glycerate (R01518, EC 5.4.2.11). Catalysed by 2,3-bisphosphoglycerate-dependent phosphoglycerate mutase: JET14_01255.
Step 5: 2-Phospho-D-glycerate <=> Phosphoenolpyruvate. 2-Phospho-D-glycerate <=> Phosphoenolpyruvate + H2O (R00658, EC 4.2.1.11). Catalysed by enolase 1/2/3: eno (JET14_09855).
Step 6: Phosphoenolpyruvate => Pyruvate. ATP + Pyruvate <=> ADP + Phosphoenolpyruvate (R00200, EC 2.7.1.40). Catalysed by pyruvate kinase: JET14_01535, pyk (JET14_16385).

[Threonine biosynthesis, aspartate => homoserine => threonine (module M00018, complete in this genome)]
Step 1: L-Aspartate => 4-Phospho-L-aspartate. Reaction R00480 (JET14_01340, JET14_19880), as in step 1 of module M00016.
Step 2: 4-Phospho-L-aspartate => L-Aspartate 4-semialdehyde. Reaction R02291 (JET14_01995), as in step 2 of module M00016.
Step 3: L-Aspartate 4-semialdehyde => L-Homoserine. L-Homoserine + NAD+ <=> L-Aspartate 4-semialdehyde + NADH + H+ (R01773, EC 1.1.1.3). Catalysed by homoserine dehydrogenase: JET14_12295. Alternatively: L-Homoserine + NADP+ <=> L-Aspartate 4-semialdehyde + NADPH + H+ (R01775, EC 1.1.1.3). Catalysed by homoserine dehydrogenase: JET14_12295.
Step 4: L-Homoserine => O-Phospho-L-homoserine. ATP + L-Homoserine <=> ADP + O-Phospho-L-homoserine (R01771, EC 2.7.1.39). Catalysed by homoserine kinase type II: JET14_06400.
Step 5: O-Phospho-L-homoserine => L-Threonine. O-Phospho-L-homoserine + H2O <=> L-Threonine + Orthophosphate (R01466, EC 4.2.3.1). Catalysed by threonine synthase: JET14_06455.

[Pentose phosphate pathway, non-oxidative phase, fructose-6P => ribose-5P (module M00007, complete in this genome)]
Step 1: D-Fructose 6-phosphate + D-Glyceraldehyde 3-phosphate <=> D-Erythrose 4-phosphate + D-Xylulose 5-phosphate (R01067, EC 2.2.1.1). Catalysed by transketolase: tkt (JET14_08015), tkt (JET14_16305), JET14_17600, JET14_17605.
Step 2: D-Erythrose 4-phosphate + D-Fructose 6-phosphate <=> Sedoheptulose 7-phosphate + D-Glyceraldehyde 3-phosphate. Sedoheptulose 7-phosphate + D-Glyceraldehyde 3-phosphate <=> D-Erythrose 4-phosphate + D-Fructose 6-phosphate (R08575, EC 2.2.1.2). Catalysed by transaldolase: tal (JET14_01125).
Step 3: Sedoheptulose 7-phosphate + D-Glyceraldehyde 3-phosphate <=> D-Ribose 5-phosphate + D-Xylulose 5-phosphate (R01641, EC 2.2.1.1). Catalysed by transketolase: tkt, JET14_17600, JET14_17605.
Step 4: D-Xylulose 5-phosphate <=> D-Ribulose 5-phosphate. D-Ribulose 5-phosphate <=> D-Xylulose 5-phosphate (R01529, EC 5.1.3.1). Catalysed by ribulose-phosphate 3-epimerase: JET14_12435.
Step 5: D-Ribulose 5-phosphate <=> D-Ribose 5-phosphate. D-Ribose 5-phosphate <=> D-Ribulose 5-phosphate (R01056, EC 5.3.1.6). Catalysed by ribose 5-phosphate isomerase A: rpiA (JET14_11730).

[Serine biosynthesis, glycerate-3P => serine (module M00020, complete in this genome)]
Step 1: 3-Phospho-D-glycerate <=> 3-Phosphonooxypyruvate. 3-Phospho-D-glycerate + NAD+ <=> 3-Phosphonooxypyruvate + NADH + H+ (R01513, EC 1.1.1.95). Catalysed by D-3-phosphoglycerate dehydrogenase / 2-oxoglutarate reductase: JET14_06550.
Step 2: 3-Phosphonooxypyruvate <=> O-Phospho-L-serine. O-Phospho-L-serine + 2-Oxoglutarate <=> 3-Phosphonooxypyruvate + L-Glutamate (R04173, EC 2.6.1.52). Catalysed by phosphoserine aminotransferase: JET14_06545.
Step 3: O-Phospho-L-serine => L-Serine. O-Phospho-L-serine + H2O <=> L-Serine + Orthophosphate (R00582, EC 3.1.3.3). Catalysed by phosphoserine phosphatase: serB (JET14_11175).

[Citrate cycle, first carbon oxidation, oxaloacetate => 2-oxoglutarate (module M00010, complete in this genome)]
Step 1: Oxaloacetate + Acetyl-CoA => Citrate. Citrate + CoA <=> Acetyl-CoA + H2O + Oxaloacetate (R00351, EC 2.3.3.1, 2.3.3.5). Catalysed by citrate synthase: gltA (JET14_09530), JET14_15905; 2-methylcitrate synthase: prpC (JET14_01795).
Step 2: Citrate => Isocitrate. Citrate <=> cis-Aconitate + H2O (R01325, EC 4.2.1.3). Catalysed by aconitate hydratase: acnA (JET14_18145); aconitate hydratase 2 / 2-methylisocitrate dehydratase: JET14_18355. Then: Isocitrate <=> cis-Aconitate + H2O (R01900, EC 4.2.1.3). Catalysed by aconitate hydratase: acnA; aconitate hydratase 2 / 2-methylisocitrate dehydratase: JET14_18355. Alternatively: Citrate <=> Isocitrate (R01324, EC 4.2.1.3). Catalysed by aconitate hydratase: acnA; aconitate hydratase 2 / 2-methylisocitrate dehydratase: JET14_18355.
Step 3: Isocitrate => 2-Oxoglutarate. Isocitrate + NADP+ <=> Oxalosuccinate + NADPH + H+ (R01899, EC 1.1.1.42). Catalysed by isocitrate dehydrogenase: JET14_09220. Then: Oxalosuccinate <=> 2-Oxoglutarate + CO2 (R00268, EC 1.1.1.42). Catalysed by isocitrate dehydrogenase: JET14_09220. Alternatively: Isocitrate + NADP+ <=> 2-Oxoglutarate + CO2 + NADPH + H+ (R00267, EC 1.1.1.42). Catalysed by isocitrate dehydrogenase: JET14_09220.

[Proline biosynthesis, glutamate => proline (module M00015, complete in this genome)]
Step 1: L-Glutamate => L-Glutamyl 5-phosphate. ATP + L-Glutamate <=> ADP + L-Glutamyl 5-phosphate (R00239, EC 2.7.2.11). Catalysed by glutamate 5-kinase: JET14_18030.
Step 2: L-Glutamyl 5-phosphate => L-Glutamate 5-semialdehyde. L-Glutamate 5-semialdehyde + Orthophosphate + NADP+ <=> L-Glutamyl 5-phosphate + NADPH + H+ (R03313, EC 1.2.1.41). Catalysed by glutamate-5-semialdehyde dehydrogenase: JET14_18035.
Step 3: L-Glutamate 5-semialdehyde => (S)-1-Pyrroline-5-carboxylate. L-Glutamate 5-semialdehyde <=> (S)-1-Pyrroline-5-carboxylate + H2O (R03314). Non-enzymatic.
Step 4: (S)-1-Pyrroline-5-carboxylate => L-Proline. L-Proline + NADP+ <=> (S)-1-Pyrroline-5-carboxylate + NADPH + H+ (R01251, EC 1.5.1.2). Catalysed by pyrroline-5-carboxylate reductase: JET14_00490, JET14_16465.

[Arginine biosynthesis, ornithine => arginine (module M00844, complete in this genome)]
Step 1: Carbamoyl phosphate + L-Ornithine => L-Citrulline. Carbamoyl phosphate + L-Ornithine <=> Orthophosphate + L-Citrulline (R01398, EC 2.1.3.3). Catalysed by ornithine carbamoyltransferase: argF (JET14_16845).
Step 2: L-Citrulline + L-Aspartate => N-(L-Arginino)succinate. ATP + L-Citrulline + L-Aspartate <=> AMP + Diphosphate + N-(L-Arginino)succinate (R01954, EC 6.3.4.5). Catalysed by argininosuccinate synthase: JET14_04650.
Step 3: N-(L-Arginino)succinate => L-Arginine + Fumarate. N-(L-Arginino)succinate <=> Fumarate + L-Arginine (R01086, EC 4.3.2.1). Catalysed by argininosuccinate lyase: argH (JET14_02435), argH (JET14_07990).

[Cysteine biosynthesis, serine => cysteine (module M00021, complete in this genome)]
Step 1: L-Serine => O-Acetyl-L-serine. L-Serine + Acetyl-CoA <=> O-Acetyl-L-serine + CoA (R00586, EC 2.3.1.30). Catalysed by serine O-acetyltransferase: cysE (JET14_12600).
Step 2: O-Acetyl-L-serine + Hydrogen sulfide => L-Cysteine. O-Acetyl-L-serine + Hydrogen sulfide <=> L-Cysteine + Acetate (R00897, EC 2.5.1.47). Catalysed by cysteine synthase: JET14_10880, cysK (JET14_15785).

[Methionine biosynthesis, aspartate => homoserine => methionine (module M00017, partly present)]
Step 1: L-Aspartate => 4-Phospho-L-aspartate. Reaction R00480 (JET14_01340, JET14_19880), as in step 1 of module M00016.
Step 2: 4-Phospho-L-aspartate => L-Aspartate 4-semialdehyde. Reaction R02291 (JET14_01995), as in step 2 of module M00016.
Step 3: L-Aspartate 4-semialdehyde => L-Homoserine. Reaction R01773 (JET14_12295), as in step 3 of module M00018. Alternatively: Reaction R01775 (JET14_12295), as in step 3 of module M00018.
Step 4: L-Homoserine => O-Succinyl-L-homoserine. Succinyl-CoA + L-Homoserine <=> CoA + O-Succinyl-L-homoserine (R01777, EC 2.3.1.46). Catalysed by homoserine O-succinyltransferase/O-acetyltransferase: JET14_02250.
Step 5: O-Succinyl-L-homoserine => L-Cystathionine. Reaction R03260. No gene is listed for this step.
Step 6: From the product of step 3: L-Homoserine => O-Phospho-L-homoserine. Reaction R01771 (JET14_06400), as in step 4 of module M00018.
Step 7: O-Phospho-L-homoserine => L-Cystathionine. Reaction R13363. No gene is listed for this step.
Step 8: L-Cystathionine => L-Homocysteine. L-Cystathionine + H2O <=> L-Homocysteine + Ammonia + Pyruvate (R01286, EC 4.4.1.13). Catalysed by cysteine-S-conjugate beta-lyase: JET14_00760, JET14_12625.
Step 9: L-Homocysteine => L-Methionine. 5-Methyltetrahydrofolate + L-Homocysteine <=> Tetrahydrofolate + L-Methionine (R00946, EC 2.1.1.13). Catalysed by 5-methyltetrahydrofolate--homocysteine methyltransferase: metH (JET14_09190). Alternatively: 5-Methyltetrahydropteroyltri-L-glutamate + L-Homocysteine <=> Tetrahydropteroyltri-L-glutamate + L-Methionine (R04405, EC 2.1.1.14). Catalysed by 5-methyltetrahydropteroyltriglutamate--homocysteine methyltransferase: JET14_00845.

[Phenylalanine biosynthesis, chorismate => phenylpyruvate => phenylalanine (module M00024, partly present)]
Step 1: Chorismate <=> Prephenate (R01715, EC 5.4.99.5). Catalysed by chorismate mutase: JET14_01450.
Step 2: Prephenate => Phenylpyruvate. Prephenate <=> Phenylpyruvate + H2O + CO2 (R01373, EC 4.2.1.51). Catalysed by prephenate dehydratase: JET14_16530.
Step 3: Phenylpyruvate => L-Phenylalanine. L-Phenylalanine + 2-Oxoglutarate <=> Phenylpyruvate + L-Glutamate (R00694, EC 2.6.1.1, 2.6.1.9). Catalysed by aspartate aminotransferase: JET14_05690; histidinol-phosphate aminotransferase: JET14_02500, JET14_12705.

[Isoleucine biosynthesis, pyruvate => 2-oxobutanoate (module M00535, partly present)]
Step 1: Pyruvate => (R)-2-Methylmalate. Reaction R07399. No gene is listed for this step.
Step 2: (R)-2-Methylmalate => 2-Methylmaleate. (R)-2-Methylmalate <=> 2-Methylmaleate + H2O (R03896, EC 4.2.1.35). Catalysed by 3-isopropylmalate/(R)-2-methylmalate dehydratase large subunit: leuC (JET14_01485); 3-isopropylmalate/(R)-2-methylmalate dehydratase small subunit: leuD (JET14_04535).
Step 3: 2-Methylmaleate => D-erythro-3-Methylmalate. 2-Methylmaleate + H2O <=> D-erythro-3-Methylmalate (R03898, EC 4.2.1.35). Catalysed by 3-isopropylmalate/(R)-2-methylmalate dehydratase large subunit: leuC; 3-isopropylmalate/(R)-2-methylmalate dehydratase small subunit: leuD.
Step 4: D-erythro-3-Methylmalate => 2-Oxobutanoate. 2-Oxobutanoate + CO2 + NADH + H+ <=> D-erythro-3-Methylmalate + NAD+ (R00994, EC 1.1.1.85). Catalysed by 3-isopropylmalate dehydrogenase: leuB (JET14_04565).

[Further reactions]
* N-Acetyl-L-citrulline => L-Citrulline. N-Acetyl-L-citrulline + H2O <=> Acetate + L-Citrulline (R09107, EC 3.5.1.16). Catalysed by acetylornithine deacetylase: argE.
* L-Threonine => 2-Oxobutanoate. L-Threonine <=> 2-Oxobutanoate + Ammonia (R00996, EC 4.3.1.19). Catalysed by threonine dehydratase: ilvA (JET14_07355).
* L-Methionine => S-Adenosyl-L-methionine. Orthophosphate + Diphosphate + S-Adenosyl-L-methionine <=> ATP + L-Methionine + H2O (R00177, EC 2.5.1.6). Catalysed by S-adenosylmethionine synthetase: JET14_13760.
* S-Adenosyl-L-homocysteine => S-Ribosyl-L-homocysteine. S-Adenosyl-L-homocysteine + H2O <=> S-Ribosyl-L-homocysteine + Adenine (R00194, EC 3.2.2.9). Catalysed by adenosylhomocysteine nucleosidase: JET14_15520.
* L-Arginine => L-Ornithine + Urea. L-Arginine + H2O <=> L-Ornithine + Urea (R00551, EC 3.5.3.1). Catalysed by arginase: rocF (JET14_19095).
* D-Fructose 1,6-bisphosphate <=> D-Glyceraldehyde 3-phosphate. D-Fructose 1,6-bisphosphate <=> Glycerone phosphate + D-Glyceraldehyde 3-phosphate (R01068, EC 4.1.2.13). Catalysed by fructose-bisphosphate aldolase, class II: JET14_05380.
* Prephenate => 3-(4-Hydroxyphenyl)pyruvate. Prephenate + NAD+ <=> 3-(4-Hydroxyphenyl)pyruvate + CO2 + NADH + H+ (R01728, EC 1.3.1.12). Catalysed by cyclohexadieny/prephenate dehydrogenase: JET14_02495.
* 3-(4-Hydroxyphenyl)pyruvate => L-Tyrosine. L-Tyrosine + 2-Oxoglutarate <=> 3-(4-Hydroxyphenyl)pyruvate + L-Glutamate (R00734, EC 2.6.1.1, 2.6.1.9). Catalysed by aspartate aminotransferase: JET14_05690; histidinol-phosphate aminotransferase: JET14_02500, JET14_12705.
* L-Arogenate => L-Tyrosine. L-Arogenate + NAD+ <=> L-Tyrosine + CO2 + NADH + H+ (R00732, EC 1.3.1.43). Catalysed by cyclohexadieny/prephenate dehydrogenase: JET14_02495.
* L-Arogenate => L-Phenylalanine. L-Arogenate <=> L-Phenylalanine + H2O + CO2 (R00691, EC 4.2.1.51). Catalysed by prephenate dehydratase: JET14_16530.
* D-Ribose 5-phosphate => 5-Phospho-alpha-D-ribose 1-diphosphate. ATP + D-Ribose 5-phosphate <=> AMP + 5-Phospho-alpha-D-ribose 1-diphosphate (R01049, EC 2.7.6.1). Catalysed by ribose-phosphate pyrophosphokinase: JET14_03890, JET14_21375.
* L-Aspartate 4-semialdehyde => L-2,4-Diaminobutanoate. L-Glutamate + L-Aspartate 4-semialdehyde <=> 2-Oxoglutarate + L-2,4-Diaminobutanoate (R06977, EC 2.6.1.76). Catalysed by diaminobutyrate-2-oxoglutarate transaminase: ectB (JET14_19870).
* Pyruvate => Oxaloacetate. ATP + Pyruvate + HCO3- <=> ADP + Orthophosphate + Oxaloacetate (R00344, EC 6.4.1.1). Catalysed by pyruvate carboxylase: pyc (JET14_00425).
* 3-Methyl-2-oxobutanoic acid => alpha-Isopropylmalate. alpha-Isopropylmalate + CoA <=> Acetyl-CoA + 3-Methyl-2-oxobutanoic acid + H2O (R01213, EC 2.3.3.13). Catalysed by 2-isopropylmalate synthase: leuA (JET14_03165), JET14_11090.
* alpha-Isopropylmalate => (2R,3S)-3-Isopropylmalate. (2R,3S)-3-Isopropylmalate <=> alpha-Isopropylmalate (R10170, EC 4.2.1.33). Catalysed by 3-isopropylmalate/(R)-2-methylmalate dehydratase large subunit: leuC; 3-isopropylmalate/(R)-2-methylmalate dehydratase small subunit: leuD.
* (2R,3S)-3-Isopropylmalate => 4-Methyl-2-oxopentanoate. (2R,3S)-3-Isopropylmalate + NAD+ <=> 4-Methyl-2-oxopentanoate + CO2 + NADH + H+ (R10052, EC 1.1.1.85). Catalysed by 3-isopropylmalate dehydrogenase: leuB.
* L-Aspartate <=> Oxaloacetate. L-Aspartate + 2-Oxoglutarate <=> Oxaloacetate + L-Glutamate (R00355, EC 2.6.1.1). Catalysed by aspartate aminotransferase: JET14_05690.
* L-Aspartate => L-Asparagine. ATP + L-Aspartate + L-Glutamine + H2O <=> AMP + Diphosphate + L-Asparagine + L-Glutamate (R00578, EC 6.3.5.4). Catalysed by asparagine synthase (glutamine-hydrolysing): JET14_05570.
* L-Glutamate => L-Glutamine. ATP + L-Glutamate + Ammonia <=> ADP + Orthophosphate + L-Glutamine (R00253, EC 6.3.1.2). Catalysed by glutamine synthetase: JET14_07580, glnA (JET14_09765), JET14_16660.
* L-Glutamine => L-Glutamate. 2 L-Glutamate + NADP+ <=> L-Glutamine + 2-Oxoglutarate + NADPH + H+ (R00114, EC 1.4.1.13). Catalysed by glutamate synthase (NADPH) large chain: gltB (JET14_04010); glutamate synthase (NADPH) small chain: JET14_04015.
* L-Threonine <=> Glycine. L-Threonine <=> Glycine + Acetaldehyde (R00751, EC 4.1.2.48). Catalysed by threonine aldolase: JET14_04005.
* Glycine <=> L-Serine. 5,10-Methylenetetrahydrofolate + Glycine + H2O <=> Tetrahydrofolate + L-Serine (R00945, EC 2.1.2.1). Catalysed by glycine hydroxymethyltransferase: JET14_05820.
* L-Serine => Pyruvate. L-Serine <=> Pyruvate + Ammonia (R00220, EC 4.3.1.17, 4.3.1.19). Catalysed by L-serine dehydratase: JET14_12655; threonine dehydratase: ilvA.
* L-Ornithine => L-Proline. L-Ornithine <=> L-Proline + Ammonia (R00671, EC 4.3.1.12). Catalysed by ornithine cyclodeaminase: JET14_20795.
* (S)-1-Pyrroline-5-carboxylate => L-Proline. L-Proline + NAD+ <=> (S)-1-Pyrroline-5-carboxylate + NADH + H+ (R01248, EC 1.5.1.2). Catalysed by pyrroline-5-carboxylate reductase: JET14_00490, JET14_16465.
* O-Phospho-L-serine => L-Cysteine. O-Phospho-L-serine + Hydrogen sulfide <=> L-Cysteine + Orthophosphate (R07274, EC 2.5.1.47). Catalysed by cysteine synthase: JET14_10880, cysK.
* L-Histidinol => L-Histidine. L-Histidinol + 2 NAD+ + H2O <=> L-Histidine + 2 NADH + 2 H+ (R01158, EC 1.1.1.23). Catalysed by histidinol dehydrogenase: hisD.
* L-Leucine <=> 4-Methyl-2-oxopentanoate. L-Leucine + 2-Oxoglutarate <=> 4-Methyl-2-oxopentanoate + L-Glutamate (R01090, EC 2.6.1.42). Catalysed by branched-chain amino acid aminotransferase: JET14_14640, JET14_15415.

[Modules complete in this genome]
* Valine/isoleucine biosynthesis, pyruvate => valine / 2-oxobutanoate => isoleucine (M00019)
* Serine biosynthesis, glycerate-3P => serine (M00020)
* Cysteine biosynthesis, serine => cysteine (M00021)
* Shikimate pathway, phosphoenolpyruvate + erythrose-4P => chorismate (M00022)
* Tryptophan biosynthesis, chorismate => tryptophan (M00023)
* Histidine biosynthesis, PRPP => histidine (M00026)
* Ornithine biosynthesis, glutamate => ornithine (M00028)
* Ectoine biosynthesis, aspartate => ectoine (M00033)
* Citrate cycle, first carbon oxidation, oxaloacetate => 2-oxoglutarate (M00010)
* Glycolysis, core module involving three-carbon compounds (M00002)
* PRPP biosynthesis, ribose-5P => PRPP (M00005)
* Pentose phosphate pathway, non-oxidative phase, fructose-6P => ribose-5P (M00007)
* Proline biosynthesis, glutamate => proline (M00015)
* Lysine biosynthesis, succinyl-DAP pathway, aspartate => lysine (M00016)
* Threonine biosynthesis, aspartate => homoserine => threonine (M00018)
* Isoleucine biosynthesis, threonine => 2-oxobutanoate => isoleucine (M00570)
* Leucine biosynthesis, 2-oxoisovalerate => 2-oxoisocaproate (M00432)
* Arginine biosynthesis, ornithine => arginine (M00844)
